Glycerolipid metabolism in an organism or community that the file does not name
Subsystem of SRR9220487.asm1 (Gibbons-Lab/2021_microbiome_course_data), a genome-scale metabolic model of an organism or community that the file does not name. It holds 4 reactions and 13 genes.
The model file names no subsystems; reactions are grouped by the subsystem or pathway that their identifiers have in BiGG, VMH, KEGG or MetaCyc, so a group may be only a fragment of its pathway.

1. Alcohol dehydrogenase  glycerol  NADP, EC 1.1.1.2, 1.1.1.21, 1.1.1.372, 1.1.1.72
   D-Glyceraldehyde + H+ + NADPH <=> Glycerol + NADP+  (cytosol)
   Genes: k141_121_80 or k141_123_4 or k141_149_129 or k141_152_35 or k141_2_42 or k141_33_44

2. Glycerol dehydratase, EC 4.2.1.30
   Glycerol => 3-Hydroxypropanal + H2O  (cytosol)
   Genes: k141_32_90 and k141_32_91 and k141_32_92

3. Dihydroxyacetone kinase, EC 2.7.1.29
   ATP + Dihydroxyacetone => ADP + Dihydroxyacetone phosphate + H+  (cytosol)
   Genes: k141_107_118 or k141_152_73

4. D-Glyceraldehyde dehydrogenase, EC 1.2.1.3
   D-Glyceraldehyde + H2O + NAD+ => (R)-Glycerate + 2 H+ + NADH  (cytosol)
   Genes: k141_123_5 or k141_57_18

Genes: k141_121_80, k141_123_4, k141_149_129, k141_152_35, k141_2_42, k141_33_44, k141_107_118, k141_152_73, k141_123_5, k141_57_18, k141_32_90, k141_32_91, k141_32_92